Endocytosis in Saccharomyces cerevisiae S288C
Subsystem of ecModel_batch (SysBioChalmers/workshops), a genome-scale metabolic model of Saccharomyces cerevisiae S288C. It holds 24 reactions and 2 genes.

1. PI 4-P 5-kinase (1-16:0, 2-16:1), nucleus (No1) (r_2860No1)
   ATP [nucleus] + 1-phosphatidyl-1D-myo-inositol 4-phosphate (1-16:0, 2-16:1) [nucleus] + 0.00015525 prot_P38994 [cytoplasm] -> ADP [nucleus] + H+ [nucleus] + 1-phosphatidyl-1D-myo-inositol 4,5-bisphosphate (1-16:0, 2-16:1) [nucleus]
   Genes: MSS4

2. PI 4-P 5-kinase (1-16:1, 2-16:1), nucleus (No1) (r_2861No1)
   ATP [nucleus] + 1-phosphatidyl-1D-myo-inositol 4-phosphate (1-16:1, 2-16:1) [nucleus] + 0.00015525 prot_P38994 [cytoplasm] -> ADP [nucleus] + H+ [nucleus] + 1-phosphatidyl-1D-myo-inositol 4,5-bisphosphate (1-16:1, 2-16:1) [nucleus]
   Genes: MSS4

3. PI 4-P 5-kinase (1-18:0, 2-16:1), nucleus (No1) (r_2862No1)
   ATP [nucleus] + 1-phosphatidyl-1D-myo-inositol 4-phosphate (1-18:0, 2-16:1) [nucleus] + 0.00015525 prot_P38994 [cytoplasm] -> ADP [nucleus] + H+ [nucleus] + 1-phosphatidyl-1D-myo-inositol 4,5-bisphosphate (1-18:0, 2-16:1) [nucleus]
   Genes: MSS4

4. PI 4-P 5-kinase (1-18:1, 2-16:1), nucleus (No1) (r_2863No1)
   ATP [nucleus] + 1-phosphatidyl-1D-myo-inositol 4-phosphate (1-18:1, 2-16:1) [nucleus] + 0.00015525 prot_P38994 [cytoplasm] -> ADP [nucleus] + H+ [nucleus] + 1-phosphatidyl-1D-myo-inositol 4,5-bisphosphate (1-18:1, 2-16:1) [nucleus]
   Genes: MSS4

5. PI 4-P 5-kinase (1-16:0, 2-18:1), nucleus (No1) (r_2864No1)
   ATP [nucleus] + 1-phosphatidyl-1D-myo-inositol 4-phosphate (1-16:0, 2-18:1) [nucleus] + 0.00015525 prot_P38994 [cytoplasm] -> ADP [nucleus] + H+ [nucleus] + 1-phosphatidyl-1D-myo-inositol 4,5-bisphosphate (1-16:0, 2-18:1) [nucleus]
   Genes: MSS4

6. PI 4-P 5-kinase (1-16:1, 2-18:1), nucleus (No1) (r_2865No1)
   ATP [nucleus] + 1-phosphatidyl-1D-myo-inositol 4-phosphate (1-16:1, 2-18:1) [nucleus] + 0.00015525 prot_P38994 [cytoplasm] -> ADP [nucleus] + H+ [nucleus] + 1-phosphatidyl-1D-myo-inositol 4,5-bisphosphate (1-16:1, 2-18:1) [nucleus]
   Genes: MSS4

7. PI 4-P 5-kinase (1-18:0, 2-18:1), nucleus (No1) (r_2866No1)
   ATP [nucleus] + 1-phosphatidyl-1D-myo-inositol 4-phosphate (1-18:0, 2-18:1) [nucleus] + 0.00015525 prot_P38994 [cytoplasm] -> ADP [nucleus] + H+ [nucleus] + 1-phosphatidyl-1D-myo-inositol 4,5-bisphosphate (1-18:0, 2-18:1) [nucleus]
   Genes: MSS4

8. PI 4-P 5-kinase (1-18:1, 2-18:1), nucleus (No1) (r_2867No1)
   ATP [nucleus] + 1-phosphatidyl-1D-myo-inositol 4-phosphate (1-18:1, 2-18:1) [nucleus] + 0.00015525 prot_P38994 [cytoplasm] -> ADP [nucleus] + H+ [nucleus] + 1-phosphatidyl-1D-myo-inositol 4,5-bisphosphate (1-18:1, 2-18:1) [nucleus]
   Genes: MSS4

9. PI 4-P 5-kinase (1-16:0, 2-16:1), cell envelope (No1) (r_2868No1)
   ATP [cell envelope] + 1-phosphatidyl-1D-myo-inositol 4-phosphate (1-16:0, 2-16:1) [cell envelope] + 0.00015525 prot_P38994 [cytoplasm] -> H+ [cell envelope] + ADP [cell envelope] + 1-phosphatidyl-1D-myo-inositol 4,5-bisphosphate (1-16:0, 2-16:1) [cell envelope]
   Genes: MSS4

10. PI 4-P 5-kinase (1-16:1, 2-16:1), cell envelope (No1) (r_2869No1)
   ATP [cell envelope] + 1-phosphatidyl-1D-myo-inositol 4-phosphate (1-16:1, 2-16:1) [cell envelope] + 0.00015525 prot_P38994 [cytoplasm] -> H+ [cell envelope] + ADP [cell envelope] + 1-phosphatidyl-1D-myo-inositol 4,5-bisphosphate (1-16:1, 2-16:1) [cell envelope]
   Genes: MSS4

11. PI 4-P 5-kinase (1-18:0, 2-16:1), cell envelope (No1) (r_2870No1)
   ATP [cell envelope] + 1-phosphatidyl-1D-myo-inositol 4-phosphate (1-18:0, 2-16:1) [cell envelope] + 0.00015525 prot_P38994 [cytoplasm] -> H+ [cell envelope] + ADP [cell envelope] + 1-phosphatidyl-1D-myo-inositol 4,5-bisphosphate (1-18:0, 2-16:1) [cell envelope]
   Genes: MSS4

12. PI 4-P 5-kinase (1-18:1, 2-16:1), cell envelope (No1) (r_2871No1)
   ATP [cell envelope] + 1-phosphatidyl-1D-myo-inositol 4-phosphate (1-18:1, 2-16:1) [cell envelope] + 0.00015525 prot_P38994 [cytoplasm] -> H+ [cell envelope] + ADP [cell envelope] + 1-phosphatidyl-1D-myo-inositol 4,5-bisphosphate (1-18:1, 2-16:1) [cell envelope]
   Genes: MSS4

13. PI 4-P 5-kinase (1-16:0, 2-18:1), cell envelope (No1) (r_2872No1)
   ATP [cell envelope] + 1-phosphatidyl-1D-myo-inositol 4-phosphate (1-16:0, 2-18:1) [cell envelope] + 0.00015525 prot_P38994 [cytoplasm] -> H+ [cell envelope] + ADP [cell envelope] + 1-phosphatidyl-1D-myo-inositol 4,5-bisphosphate (1-16:0, 2-18:1) [cell envelope]
   Genes: MSS4

14. PI 4-P 5-kinase (1-16:1, 2-18:1), cell envelope (No1) (r_2873No1)
   ATP [cell envelope] + 1-phosphatidyl-1D-myo-inositol 4-phosphate (1-16:1, 2-18:1) [cell envelope] + 0.00015525 prot_P38994 [cytoplasm] -> H+ [cell envelope] + ADP [cell envelope] + 1-phosphatidyl-1D-myo-inositol 4,5-bisphosphate (1-16:1, 2-18:1) [cell envelope]
   Genes: MSS4

15. PI 4-P 5-kinase (1-18:0, 2-18:1), cell envelope (No1) (r_2874No1)
   ATP [cell envelope] + 1-phosphatidyl-1D-myo-inositol 4-phosphate (1-18:0, 2-18:1) [cell envelope] + 0.00015525 prot_P38994 [cytoplasm] -> H+ [cell envelope] + ADP [cell envelope] + 1-phosphatidyl-1D-myo-inositol 4,5-bisphosphate (1-18:0, 2-18:1) [cell envelope]
   Genes: MSS4

16. PI 4-P 5-kinase (1-18:1, 2-18:1), cell envelope (No1) (r_2875No1)
   ATP [cell envelope] + 1-phosphatidyl-1D-myo-inositol 4-phosphate (1-18:1, 2-18:1) [cell envelope] + 0.00015525 prot_P38994 [cytoplasm] -> H+ [cell envelope] + ADP [cell envelope] + 1-phosphatidyl-1D-myo-inositol 4,5-bisphosphate (1-18:1, 2-18:1) [cell envelope]
   Genes: MSS4

17. PC phospholipase D (1-16:0, 2-16:1), cell envelope (No1) (r_3104No1)
   phosphatidylcholine (1-16:0, 2-16:1) [cell envelope] + H2O [cell envelope] + 0.00029869 prot_P36126 [cytoplasm] -> choline [cell envelope] + H+ [cell envelope] + phosphatidate (1-16:0, 2-16:1) [cell envelope]
   Genes: SPO14

18. PC phospholipase D (1-16:1, 2-16:1), cell envelope (No1) (r_3105No1)
   H2O [cell envelope] + phosphatidylcholine (1-16:1, 2-16:1) [cell envelope] + 0.00029869 prot_P36126 [cytoplasm] -> choline [cell envelope] + H+ [cell envelope] + phosphatidate (1-16:1, 2-16:1) [cell envelope]
   Genes: SPO14

19. PC phospholipase D (1-18:0, 2-16:1), cell envelope (No1) (r_3106No1)
   H2O [cell envelope] + phosphatidylcholine (1-18:0, 2-16:1) [cell envelope] + 0.00029869 prot_P36126 [cytoplasm] -> choline [cell envelope] + H+ [cell envelope] + phosphatidate (1-18:0, 2-16:1) [cell envelope]
   Genes: SPO14

20. PC phospholipase D (1-18:1, 2-16:1), cell envelope (No1) (r_3107No1)
   H2O [cell envelope] + phosphatidylcholine (1-18:1, 2-16:1) [cell envelope] + 0.00029869 prot_P36126 [cytoplasm] -> choline [cell envelope] + H+ [cell envelope] + phosphatidate (1-18:1, 2-16:1) [cell envelope]
   Genes: SPO14

21. PC phospholipase D (1-16:0, 2-18:1), cell envelope (No1) (r_3108No1)
   H2O [cell envelope] + phosphatidylcholine (1-16:0, 2-18:1) [cell envelope] + 0.00029869 prot_P36126 [cytoplasm] -> choline [cell envelope] + H+ [cell envelope] + phosphatidate (1-16:0, 2-18:1) [cell envelope]
   Genes: SPO14

22. PC phospholipase D (1-16:1, 2-18:1), cell envelope (No1) (r_3109No1)
   H2O [cell envelope] + phosphatidylcholine (1-16:1, 2-18:1) [cell envelope] + 0.00029869 prot_P36126 [cytoplasm] -> choline [cell envelope] + H+ [cell envelope] + phosphatidate (1-16:1, 2-18:1) [cell envelope]
   Genes: SPO14

23. PC phospholipase D (1-18:0, 2-18:1), cell envelope (No1) (r_3110No1)
   H2O [cell envelope] + phosphatidylcholine (1-18:0, 2-18:1) [cell envelope] + 0.00029869 prot_P36126 [cytoplasm] -> choline [cell envelope] + H+ [cell envelope] + phosphatidate (1-18:0, 2-18:1) [cell envelope]
   Genes: SPO14

24. PC phospholipase D (1-18:1, 2-18:1), cell envelope (No1) (r_3111No1)
   H2O [cell envelope] + phosphatidylcholine (1-18:1, 2-18:1) [cell envelope] + 0.00029869 prot_P36126 [cytoplasm] -> choline [cell envelope] + H+ [cell envelope] + phosphatidate (1-18:1, 2-18:1) [cell envelope]
   Genes: SPO14

Genes: MSS4, SPO14